# Peroxisome - Haloquadratum walsbyi DSM 16790
KEGG pathway hwa04146
Organism: Haloquadratum walsbyi DSM 16790 (Prokaryotes > Archaea > Methanobacteriota > Haloquadratum)
The steps and any description are KEGG's general ones. This genome's genes are matched to them by orthology.
Class: Cellular Processes > Transport and catabolism

Genes
- mvk (HQ_2925A): mevalonate kinase [K00869; EC 2.7.1.36]
- dadA (HQ_2493A): homolog to D-aspartate oxidase [K00273; EC 1.4.3.3]
- icd (HQ_3212A): isocitrate dehydrogenase (NADP) [K00031; EC 1.1.1.42]
- sod (HQ_2461A): superoxide dismutase (Mn) [K04564; EC 1.15.1.1]
